AGORA2 Staphylococcus aureus M1037: Reactions with no subsystem
Organism: Staphylococcus aureus M1037
13 reactions and 19 genes.

- ADP [cytosol] + 4 proton [extracellular space] + hydrogenphosphate [cytosol] => ATP [cytosol] + Water [cytosol] + 3 proton [cytosol]. ATP synthase (four protons for one ATP) (EC 3.6.3.14), encoded by unknown genes and U5A_RS14275 and U5A_RS14290 and U5A_RS14280 and U5A_RS14270 and U5A_RS14285.
- 2 proton [cytosol] + 0.5 O2 [cytosol] + Ubiquinol-8 [cytosol] => Water [cytosol] + 2 proton [extracellular space] + Ubiquinone-8 [cytosol]. cytochrome oxidase bd (ubiquinol-8: 2 protons) (EC 1.10.3.14), encoded by 1158712.3.952.peg or 1158712.3.953.peg.
- Hydrogen [cytosol] + 2 proton [cytosol] + Ubiquinone-8 [cytosol] => 2 proton [extracellular space] + Ubiquinol-8 [cytosol]. hydrogenase (ubiquinone-8: 2 protons) (EC 1.12.99.6), encoded by unknown genes and U5A_RS08880 and unknown genes.
- proton + Nicotinamide adenine dinucleotide - reduced + Ubiquinone-8 => Nicotinamide adenine dinucleotide + Ubiquinol-8 in the cytosol. NADH dehydrogenase (ubiquinone-8 ) (EC 1.6.5.3), encoded by (U5A_RS08155 or U5A_RS08170) or U5A_RS05900.
- 2 proton [cytosol] + Nitrate [cytosol] + Ubiquinol-8 [cytosol] => Water [cytosol] + 2 proton [extracellular space] + Nitrite [cytosol] + Ubiquinone-8 [cytosol]. Nitrate reductase (Ubiquinol-8) (EC 1.7.99.4), encoded by 1158712.3.2303_3.peg or 1158712.3.2304_4.peg or 1158712.3.2305_2.peg or 1158712.3.2306_1.peg.
- 4 proton [cytosol] + Menaquinol 8 [cytosol] + 0.5 O2 [cytosol] => Water [cytosol] + 4 proton [extracellular space] + Menaquinone 8 [cytosol]. Cytochrome oxidase, proton pump (Menaquinol) (EC 1.10.3.12), encoded by 1158712.3.924_10.peg or 1158712.3.925_9.peg or 1158712.3.926_11.peg or 1158712.3.927_12.peg.
- proton + Menaquinone 8 + Nicotinamide adenine dinucleotide - reduced => Menaquinol 8 + Nicotinamide adenine dinucleotide in the cytosol. NADH dehydrogenase (menaquinone-8 & 0 protons) (EC 1.6.5.3), encoded by (U5A_RS08155 or U5A_RS08170) or U5A_RS05900.
- 2 proton [cytosol] + Menaquinol 8 [cytosol] + 0.5 O2 [cytosol] => Water [cytosol] + 2 proton [extracellular space] + Menaquinone 8 [cytosol]. cytochrome oxidase bd (menaquinol-8: 2 protons) (EC 1.10.3.12), encoded by 1158712.3.952.peg or 1158712.3.953.peg.
- 0.0079397 10-Formyltetrahydrofolate + 0.0079397 2-Demethylmenaquinone 8 + 0.0079397 5-Methyltetrahydrofolate + 0.0079397 acyl carrier protein + 0.0018061 Peptidoglycan polymer (n subunits) + 0.0079397 Adenosylcobalamin + 0.0018061 Anteisoheptadecanoyllipoteichoic acid (n=24), linked, unsubstituted + 0.0018061 Anteisoheptadecanoyllipoteichoic acid (n=24), linked, N-acetyl-D-glucosamine + 0.0018061 Anteisoheptadecanoyllipoteichoic acid (n=24), linked, D-alanine substituted + 0.0018061 Anteisoheptadecanoyllipoteichoic acid (n=24), linked, glucose substituted + 0.26756 L-alanine + 0.0079397 S-Adenosyl-L-methionine + 0.1934 L-arginine + 0.14833 L-asparagine + 0.14833 L-aspartate + 41.2914 ATP + 0.0079397 calcium(2+) + 0.0079397 Chloride + 0.0085871 cardiolipin (tetraoctadecanoyl, n-C18:0) + 0.0085871 cardiolipin (14-methyl-hexadecanoyl, anteiso-C17) + 0.0085871 cardiolipin (15-methyl-hexadecanoyl, iso-C17) + 0.0079397 Coenzyme A + 0.0079397 Co2+ + 0.026124 CTP + 0.0079397 Cu2+ + 0.056954 L-cysteine + 0.018035 dATP + 0.0088429 dCTP + 0.0088429 dGTP + DNA replication + 0.018035 dTTP + 0.0079397 Flavin adenine dinucleotide oxidized + 0.0079397 Fe2+ + 0.0079397 Fe3+ + 0.261 L-glutamine + 0.261 L-glutamate + 0.40933 Glycine + 0.0018061 glycerol teichoic acid (n=45), linked, unsubstituted + 0.0018061 glycerol teichoic acid (n=45), linked, D-ala substituted + 0.0018061 glycerol teichoic acid (n=45), linked, glucose substituted + 0.0079397 Reduced glutathione + 0.042403 GTP + 41.257 proton + 0.081948 L-histidine + 0.0018061 Isoheptadecanoyllipoteichoic acid (n=24), linked, unsubstituted + 0.0018061 Isoheptadecanoyllipoteichoic acid (n=24), linked, N-acetyl-D-glucosamine + 0.0018061 Isoheptadecanoyllipoteichoic acid (n=24), linked, D-alanine substituted + 0.0018061 Isoheptadecanoyllipoteichoic acid (n=24), linked, glucose substituted + 0.27043 L-isoleucine + 0.0079397 potassium + 0.34746 L-leucine + 0.3237 L-lysine + 0.1135 L-methionine + 0.0079397 magnesium + 0.0079397 Mn2+ + 0.0079397 Menaquinone 8 + 0.0079397 Nicotinamide adenine dinucleotide + 0.0079397 Nicotinamide adenine dinucleotide phosphate + 0.0085871 phosphatidylethanolamine (dioctadecanoyl, n-C18:0) + 0.0085871 Phosphatidylethanolamine (14-methyl-hexadecanoyl, anteiso-C17) + 0.0085871 Phosphatidylethanolamine (15-methyl-hexadecanoyl, iso-C17) + 0.0085871 Phosphatidylglycerol (dioctadecanoyl, n-C18:0) + 0.0085871 Phosphatidylglycerol (14-methyl-hexadecanoyl, anteiso-C17) + 0.0085871 Phosphatidylglycerol (15-methyl-hexadecanoyl, iso-C17) + 0.17619 L-phenylalanine + 0.0079397 Protoheme + 0.16103 L-proline + Protein biosynthesis + 0.0079397 Putrescine + 0.0079397 Pyridoxal 5-phosphate + 0.0079397 Ubiquinone-8 + 0.0079397 Riboflavin + RNA transcription + 0.21675 L-serine + 0.0079397 Siroheme + 0.0079397 sulfate + 0.0079397 Spermidine + 0.0018061 Stearoyllipoteichoic acid (n=24), linked, unsubstituted + 0.0018061 Stearoyllipoteichoic acid (n=24), linked, N-acetyl-D-glucosamine + 0.0018061 Stearoyllipoteichoic acid (n=24), linked, D-alanine substituted + 0.0018061 Stearoyllipoteichoic acid (n=24), linked, glucose substituted + 0.0018061 minor teichoic acid (acetylgalactosamine glucose phosphate, n=30) + 0.001806 teichuronic acid (GlcA + GalNac, 45 repeating unit) + 0.0079397 5,6,7,8-Tetrahydrofolate + 0.0079397 Thiamine diphosphate + 0.18684 L-threonine + 0.054496 L-tryptophan + 0.11104 L-tyrosine + 0.0018061 Undecaprenyl diphosphate + 0.001806 UDP-D-glucuronate + 0.028225 UTP + 0.30772 L-valine + 0.0079397 Zinc => 0.0072242 Peptidoglycan polymer (n-1 subunits) + 41.257 ADP + 0.0079397 apoprotein + Produced biomass + 0.0079397 Cobinamide + 0.0079397 5,6-Dimethylbenzimidazole + 45.354 Water + 41.2491 hydrogenphosphate + 0.1849 Diphosphate in the cytosol. bio1, no gene assigned.
- 2 proton [cytosol] + Menaquinol 8 [cytosol] + Nitrate [cytosol] => Water [cytosol] + 2 proton [extracellular space] + Menaquinone 8 [cytosol] + Nitrite [cytosol]. Nitrate reductase (Menaquinol-8) (EC 1.7.99.4), encoded by 1158712.3.2303_3.peg or 1158712.3.2304_4.peg or 1158712.3.2305_2.peg or 1158712.3.2306_1.peg.
- proton + Menaquinol 8 + Trimethylamine N-oxide => Water + Menaquinone 8 + trimethylamine in the cytosol. Trimethylamine N-oxide reductase (menaquinol 8) (EC 1.6.6.9), no gene assigned.
- 2-Demethylmenaquinone 8 + proton + Nicotinamide adenine dinucleotide - reduced => 2-Demethylmenaquinol 8 + Nicotinamide adenine dinucleotide in the cytosol. NADH dehydrogenase (demethylmenaquinone-8 & 0 protons) (EC 1.6.5.3), encoded by (U5A_RS08155 or U5A_RS08170) or U5A_RS05900.
- 2-Demethylmenaquinol 8 + proton + Trimethylamine N-oxide => 2-Demethylmenaquinone 8 + Water + trimethylamine in the cytosol. Trimethylamine N-oxide reductase (demethylmenaquinol 8) (EC 1.6.6.9), no gene assigned.